AGORA2 Bacteroidetes oral taxon 274 str F0058: Propanoate metabolism
Organism: Bacteroidetes oral taxon 274 str F0058
5 reactions and 6 genes.

1. Acetoacetyl Coenzyme A:Acetate Coa-Transferase (AACOAT), EC 6.2.1.16
   Acetoacetate + ATP + CoA => Acetoacetyl-CoA + AMP + Diphosphate  (cytosol)
   Genes: HMPREF0156_RS08495 and unknown gene
   Rhea 16120; KEGG R01357; MetaNetX MNXR95136

2. Methylmalonyl-CoA mutase (MMM2r), EC 5.4.99.2
   Succinyl-CoA <=> (R)-methylmalonyl-CoA(5-)  (cytosol)
   Genes: HMPREF0156_RS01860 or HMPREF0156_RS01855
   MetaNetX MNXR3604

3. methylmalonyl-CoA epimerase (MME), EC 5.1.99.1
   (R)-methylmalonyl-CoA(5-) <=> (S)-methylmalonyl-CoA(5-)  (cytosol)
   Genes: HMPREF0156_RS02725
   MetaNetX MNXR83385

4. Phosphate acetyltransferase (PTA2), EC 2.3.1.8
   phosphate + Propanoyl-CoA => CoA + Propanoyl phosphate  (cytosol)
   Genes: HMPREF0156_RS02650
   MetaNetX MNXR4501

5. Propionate kinase (PPAKr), EC 2.7.2.1
   ADP + Propanoyl phosphate <=> ATP + Propionate  (cytosol)
   Genes: HMPREF0156_RS04820
   MetaNetX MNXR4375